# Metabolic pathways - Zootoca vivipara (common lizard) (part 4 of 13)
KEGG pathway zvi01100
Organism: Zootoca vivipara (common lizard) (Eukaryotes > Animals > Reptiles > Squamata)
The steps and any description are KEGG's general ones. This genome's genes are matched to them by orthology.

Catecholamine biosynthesis, tyrosine => dopamine => noradrenaline => adrenaline (module M00042, complete in this genome)
Step 1: L-Tyrosine <=> 3,4-Dihydroxy-L-phenylalanine. L-Tyrosine + Oxygen <=> 3,4-Dihydroxy-L-phenylalanine + H2O (R00731, EC 1.14.18.1). Catalysed by tyrosinase: TYR (118085685). Alternatively: Tetrahydrobiopterin + L-Tyrosine + Oxygen <=> 3,4-Dihydroxy-L-phenylalanine + Dihydrobiopterin + H2O (R01815, EC 1.14.16.2). Catalysed by tyrosine 3-monooxygenase: TH (118089163), 118091167.
Step 2: 3,4-Dihydroxy-L-phenylalanine <=> Dopamine. 3,4-Dihydroxy-L-phenylalanine <=> Dopamine + CO2 (R02080, EC 4.1.1.28). Catalysed by aromatic-L-amino-acid/L-tryptophan decarboxylase: DDC (118094489).
Step 3: Dopamine <=> L-Noradrenaline. Dopamine + 2 Ascorbate + Oxygen <=> L-Noradrenaline + 2 Monodehydroascorbate + H2O (R02535, EC 1.14.17.1). Catalysed by dopamine beta-monooxygenase: DBH (118084255).
Step 4: L-Noradrenaline <=> L-Adrenaline. S-Adenosyl-L-methionine + L-Noradrenaline <=> S-Adenosyl-L-homocysteine + L-Adrenaline (R02533, EC 2.1.1.28). Catalysed by phenylethanolamine N-methyltransferase: PNMT (118095231).

Coenzyme A biosynthesis, pantothenate => CoA (module M00120, complete in this genome)
Step 1: Pantothenate <=> D-4'-Phosphopantothenate. ATP + Pantothenate <=> ADP + D-4'-Phosphopantothenate (R03018, EC 2.7.1.33). Catalysed by type II pantothenate kinase: PANK2 (118079066), 118080927, PANK1 (118096217).
Step 2: D-4'-Phosphopantothenate <=> (R)-4'-Phosphopantothenoyl-L-cysteine. ATP + D-4'-Phosphopantothenate + L-Cysteine <=> AMP + Diphosphate + (R)-4'-Phosphopantothenoyl-L-cysteine (R04230, EC 6.3.2.51). Catalysed by phosphopantothenate---cysteine ligase (ATP): PPCS (118085890).
Step 3: (R)-4'-Phosphopantothenoyl-L-cysteine <=> Pantetheine 4'-phosphate. (R)-4'-Phosphopantothenoyl-L-cysteine <=> Pantetheine 4'-phosphate + CO2 (R03269, EC 4.1.1.36). Catalysed by phosphopantothenoylcysteine decarboxylase: PPCDC (118093128).
Step 4: Pantetheine 4'-phosphate <=> Dephospho-CoA. ATP + Pantetheine 4'-phosphate <=> Diphosphate + Dephospho-CoA (R03035, EC 2.7.7.3). Catalysed by phosphopantetheine adenylyltransferase / dephospho-CoA kinase: COASY (118094460).
Step 5: Dephospho-CoA <=> CoA. ATP + Dephospho-CoA <=> ADP + CoA (R00130, EC 2.7.1.24). Catalysed by phosphopantetheine adenylyltransferase / dephospho-CoA kinase: COASY.

Sphingosine biosynthesis (module M00099, complete in this genome)
Step 1: Palmitoyl-CoA <=> 3-Dehydrosphinganine. Palmitoyl-CoA + L-Serine <=> 3-Dehydrosphinganine + CoA + CO2 (R01281, EC 2.3.1.50). Catalysed by serine palmitoyltransferase: SPTLC1 (118076790), SPTLC2 (118081478), SPTLC3 (118082484).
Step 2: 3-Dehydrosphinganine <=> Sphinganine. Sphinganine + NADP+ <=> 3-Dehydrosphinganine + NADPH + H+ (R02978, EC 1.1.1.102). Catalysed by 3-dehydrosphinganine reductase: KDSR (118089880).
Step 3: Sphinganine <=> Dihydroceramide. Acyl-CoA + Sphinganine <=> CoA + Dihydroceramide (R06517, EC 2.3.1.291, 2.3.1.297, 2.3.1.298, 2.3.1.299). Catalysed by sphingoid base N-stearoyltransferase: CERS1 (118086917); sphingoid base N-palmitoyltransferase: CERS5 (118081592), CERS6 (118093633); very-long-chain ceramide synthase: CERS2 (118075632), CERS4 (118086384); very-long-chain ceramide synthase / ultra-long-chain ceramide synthase: CERS3 (118092579).
Step 4: Dihydroceramide <=> N-Acylsphingosine. Dihydroceramide + 2 Ferrocytochrome b5 + Oxygen + 2 H+ <=> N-Acylsphingosine + 2 Ferricytochrome b5 + 2 H2O (R06519, EC 1.14.19.17). Catalysed by sphingolipid 4-desaturase/C4-monooxygenase: DEGS2 (118080578), 118083211, DEGS1 (118083213), 118086943.
Step 5: N-Acylsphingosine <=> Sphingosine. N-Acylsphingosine + H2O <=> Fatty acid + Sphingosine (R01494, EC 3.5.1.23). Catalysed by alkaline ceramidase: ACER2 (118075213), ACER1 (118087556); acid ceramidase: ASAH1 (118083625); neutral ceramidase: ASAH2 (118096295).

N-glycan precursor trimming (module M00073, complete in this genome)
Step 1: (Glc)3 (GlcNAc)2 (Man)9 (Asn)1 <=> (Glc)2 (GlcNAc)2 (Man)9 (Asn)1. H2O + G00009 <=> beta-D-Glucose + G00171 (R05979, EC 3.2.1.106). Catalysed by mannosyl-oligosaccharide glucosidase: MOGS (118094292).
Step 2: (Glc)2 (GlcNAc)2 (Man)9 (Asn)1 <=> (Glc)1 (GlcNAc)2 (Man)9 (Asn)1. H2O + G00171 <=> D-Glucose + G00010 (R05980, EC 3.2.1.207). Catalysed by mannosyl-oligosaccharide alpha-1,3-glucosidase: GANAB (118075843).
Step 3: (Glc)1 (GlcNAc)2 (Man)9 (Asn)1 <=> (GlcNAc)2 (Man)9 (Asn)1. H2O + G00010 <=> D-Glucose + G00011 (R05981, EC 3.2.1.207). Catalysed by mannosyl-oligosaccharide alpha-1,3-glucosidase: GANAB.
Step 4: (GlcNAc)2 (Man)9 (Asn)1 <=> (GlcNAc)2 (Man)8 (Asn)1. H2O + G00011 <=> D-Mannose + G10694 (R06722, EC 3.2.1.209). Catalysed by endoplasmic reticulum Man9GlcNAc2 1,2-alpha-mannosidase: MAN1B1 (118083881).
Step 5: (GlcNAc)2 (Man)8 (Asn)1 <=> (GlcNAc)2 (Man)5 (Asn)1. G10694 + 3 H2O <=> G00012 + 3 D-Mannose (R12479, EC 3.2.1.113). Catalysed by mannosyl-oligosaccharide alpha-1,2-mannosidase: MAN1A1 (118082169), MAN1C1 (118086545), MAN1A2 (118097670).

Keratan sulfate degradation (module M00079, complete in this genome)
Step 1: Keratan sulfate <=> (Gal)2 (GlcNAc)2 (S)3. Reaction R07805. No gene is listed for this step.
Step 2: (Gal)2 (GlcNAc)2 (S)3 <=> (Gal)2 (GlcNAc)2 (S)2. G01945 + H2O <=> G01977 + Sulfate (R07806, EC 3.1.6.4). Catalysed by N-acetylgalactosamine-6-sulfatase: GALNS (118086417).
Step 3: (Gal)2 (GlcNAc)2 (S)2 <=> (Gal)1 (GlcNAc)2 (S)2. G01977 + H2O <=> G13073 + D-Galactose (R07807, EC 3.2.1.23). Catalysed by beta-galactosidase: GLB1 (118091698).
Step 4: (Gal)1 (GlcNAc)2 (S)2 <=> (Gal)1 (GlcNAc)2 (S)1. G13073 + H2O <=> G13074 + Sulfate (R07808, EC 3.1.6.14). Catalysed by N-acetylglucosamine-6-sulfatase: 118088022, GNS.
Step 5: (Gal)1 (GlcNAc)2 (S)1 <=> (Gal)1 (GlcNAc)1 (S)1. G13074 + H2O <=> G01391 + N-Acetyl-D-glucosamine (R07809, EC 3.2.1.52). Catalysed by hexosaminidase: HEXB (118076782), HEXA (118086435).
- Alternative to steps 4-5: (Gal)1 (GlcNAc)2 (S)2 <=> (Gal)1 (GlcNAc)1 (S)1. G13073 + H2O <=> G01391 + N-Acetyl-D-glucosamine 6-sulfate (R07810, EC 3.2.1.52). Catalysed by hexosaminidase: HEXB, HEXA.

Molybdenum cofactor biosynthesis, GTP => molybdenum cofactor (module M00880, complete in this genome)
Step 1: GTP <=> (8S)-3',8-Cyclo-7,8-dihydroguanosine 5'-triphosphate. GTP + S-Adenosyl-L-methionine + Reduced acceptor <=> (8S)-3',8-Cyclo-7,8-dihydroguanosine 5'-triphosphate + 5'-Deoxyadenosine + L-Methionine + Acceptor (R09394, EC 4.1.99.22). Catalysed by GTP 3',8-cyclase / cyclic pyranopterin monophosphate synthase: MOCS1 (118081747).
Step 2: (8S)-3',8-Cyclo-7,8-dihydroguanosine 5'-triphosphate <=> Precursor Z. (8S)-3',8-Cyclo-7,8-dihydroguanosine 5'-triphosphate + H2O <=> Precursor Z + Diphosphate (R11372, EC 4.6.1.17). Catalysed by GTP 3',8-cyclase / cyclic pyranopterin monophosphate synthase: MOCS1.
Step 3: Precursor Z <=> Molybdopterin. Precursor Z + 2 Thiocarboxy-[sulfur-carrier protein] <=> Molybdopterin + 2 Sulfur-carrier protein (R09395, EC 2.8.1.12). Catalysed by molybdopterin synthase catalytic subunit: 118077273.
Step 4: Molybdopterin <=> Adenylated molybdopterin. ATP + Molybdopterin <=> Diphosphate + Adenylated molybdopterin (R09726, EC 2.7.7.75). Catalysed by gephyrin: GPHN (118084425).
Step 5: Adenylated molybdopterin <=> Molybdoenzyme molybdenum cofactor. Adenylated molybdopterin + Molybdate <=> Molybdoenzyme molybdenum cofactor + AMP + H2O (R09735, EC 2.10.1.1). Catalysed by gephyrin: GPHN.

Guanine ribonucleotide degradation, GMP => Urate (module M00959, complete in this genome)
Step 1: GMP <=> Guanosine. GMP + H2O <=> Guanosine + Orthophosphate (R01227, EC 3.1.3.5). Catalysed by 5'-nucleotidase: NT5C, NT5C1B, LOC118086598, NT5C1A, LOC118088225, NT5M, NT5C2; 5'-nucleotidase: NT5E.
Step 2: Guanosine <=> Guanine. Guanosine + Orthophosphate <=> Guanine + alpha-D-Ribose 1-phosphate (R02147, EC 2.4.2.1). Catalysed by purine-nucleoside phosphorylase: 118089541, PNP; purine-nucleoside/S-methyl-5'-thioadenosine phosphorylase / adenosine deaminase: LACC1.
Step 3: Guanine <=> Xanthine. Guanine + H2O <=> Xanthine + Ammonia (R01676, EC 3.5.4.3). Catalysed by guanine deaminase: GDA (118076805).
Step 4: Xanthine <=> Urate. Reaction R02103 (XDH), as in step 7 of module M00958. Alternatively: Reaction R02107 (XDH), as in step 7 of module M00958.

CMP-Neu5Ac/Neu5Gc biosynthesis, animals, UDP-GlcNAc => CMP-Neu5Ac => CMP-Neu5Gc (module M00955, complete in this genome)
Step 1: UDP-N-acetyl-alpha-D-glucosamine <=> N-Acetyl-D-mannosamine. UDP-N-acetyl-alpha-D-glucosamine + H2O <=> N-Acetyl-D-mannosamine + UDP (R00414, EC 3.2.1.183). Catalysed by bifunctional UDP-N-acetylglucosamine 2-epimerase / N-acetylmannosamine kinase: GNE (118097722).
Step 2: N-Acetyl-D-mannosamine <=> N-Acetyl-D-mannosamine 6-phosphate. ATP + N-Acetyl-D-mannosamine <=> ADP + N-Acetyl-D-mannosamine 6-phosphate (R02705, EC 2.7.1.60). Catalysed by bifunctional UDP-N-acetylglucosamine 2-epimerase / N-acetylmannosamine kinase: GNE.
Step 3: N-Acetyl-D-mannosamine 6-phosphate <=> N-Acetylneuraminate 9-phosphate. N-Acetylneuraminate 9-phosphate + Orthophosphate <=> N-Acetyl-D-mannosamine 6-phosphate + Phosphoenolpyruvate + H2O (R04435, EC 2.5.1.56, 2.5.1.57). Catalysed by sialic acid synthase: NANS (118097903).
Step 4: N-Acetylneuraminate 9-phosphate <=> N-Acetylneuraminate. N-Acetylneuraminate 9-phosphate + H2O <=> N-Acetylneuraminate + Orthophosphate (R01805, EC 3.1.3.29). Catalysed by N-acylneuraminate-9-phosphatase: NANP (118081806).
Step 5: N-Acetylneuraminate <=> CMP-N-acetylneuraminate. CTP + N-Acetylneuraminate <=> Diphosphate + CMP-N-acetylneuraminate (R01117, EC 2.7.7.43). Catalysed by N-acylneuraminate/3-deoxy-D-glycero-D-galacto-nononate cytidylyltransferase: CMAS (118091426).
Step 6: CMP-N-acetylneuraminate <=> CMP-N-glycoloylneuraminate. Reaction R01115. No gene is listed for this step.

Thyroid hormone biosynthesis, tyrosine => triiodothyronine/thyroxine (module M00043, complete in this genome)
Step 1: L-Tyrosine <=> 3-Iodo-L-tyrosine. Hydroiodic acid + 3-Iodo-L-tyrosine <=> Iodine + L-Tyrosine (R03539, EC 1.11.1.8). Catalysed by thyroid peroxidase: 118078350, TPO (118082781).
Step 2: 3-Iodo-L-tyrosine <=> 3,5-Diiodo-L-tyrosine. Hydroiodic acid + 3,5-Diiodo-L-tyrosine <=> 3-Iodo-L-tyrosine + Iodine (R03973, EC 1.11.1.8). Catalysed by thyroid peroxidase: 118078350, TPO.
Step 3: 3,5-Diiodo-L-tyrosine <=> Triiodothyronine. 3-Iodo-L-tyrosine + 3,5-Diiodo-L-tyrosine + Hydrogen peroxide <=> Triiodothyronine + Dehydroalanine + 2 H2O (R03953, EC 1.11.1.8). Catalysed by thyroid peroxidase: 118078350, TPO.
Step 4: From the product of step 2: 3,5-Diiodo-L-tyrosine <=> Thyroxine. 2 3,5-Diiodo-L-tyrosine + Hydrogen peroxide <=> Thyroxine + Dehydroalanine + 2 H2O (R03208, EC 1.11.1.8). Catalysed by thyroid peroxidase: 118078350, TPO.

Methionine degradation (module M00035, complete in this genome)
Step 1: L-Methionine <=> S-Adenosyl-L-methionine. Reaction R00177 (118075409, 118079477, MAT2B, 118087414, MAT1A), as in step 1 of module M00034.
Step 2: S-Adenosyl-L-methionine <=> S-Adenosyl-L-homocysteine. S-Adenosyl-L-methionine + DNA cytosine <=> S-Adenosyl-L-homocysteine + 5-Methylcytosine in DNA (R04858, EC 2.1.1.37). Catalysed by DNA (cytosine-5)-methyltransferase 1: DNMT1 (118075491); DNA (cytosine-5)-methyltransferase 3: DNMT3A (118082909), DNMT3B (118088825).
Step 3: S-Adenosyl-L-homocysteine <=> L-Homocysteine. S-Adenosyl-L-homocysteine + H2O <=> Adenosine + L-Homocysteine (R00192, EC 3.13.2.1). Catalysed by adenosylhomocysteinase: AHCYL1 (118088538), AHCY (118088779), AHCYL2 (118091094).
Step 4: L-Serine + L-Homocysteine <=> L-Cystathionine. L-Serine + L-Homocysteine <=> L-Cystathionine + H2O (R01290, EC 4.2.1.22). Catalysed by cystathionine beta-synthase: LOC118085214 (118085214), LOC118085215 (118085215).

Adenine ribonucleotide biosynthesis, IMP => ADP,ATP (module M00049, complete in this genome)
Step 1: IMP <=> N6-(1,2-Dicarboxyethyl)-AMP. GTP + IMP + L-Aspartate <=> GDP + Orthophosphate + N6-(1,2-Dicarboxyethyl)-AMP (R01135, EC 6.3.4.4). Catalysed by adenylosuccinate synthase: 118075742, ADSS1 (118079973), ADSS2 (118081843).
Step 2: N6-(1,2-Dicarboxyethyl)-AMP <=> AMP. N6-(1,2-Dicarboxyethyl)-AMP <=> Fumarate + AMP (R01083, EC 4.3.2.2). Catalysed by adenylosuccinate lyase: ADSL.
Step 3: AMP => ADP. ATP + AMP <=> 2 ADP (R00127, EC 2.7.4.3). Catalysed by adenylate kinase: 118075336, AK1 (118077780), AK8 (118078369), AK7 (118080781), AK2 (118087436), AK5 (118088248), AK4 (118089233), 118091548; adenylate kinase: AK6 (118076695); adenylate/nucleoside-diphosphate kinase: AK9. Alternatively: Nucleoside triphosphate + AMP <=> NDP + ADP (R00333, EC 2.7.4.10). Catalysed by nucleoside-triphosphate--adenylate kinase: AK3 (118075450), 118078775.
Step 4: ADP <=> ATP. ATP + NDP <=> ADP + Nucleoside triphosphate (R00331, EC 2.7.4.6). Catalysed by nucleoside-diphosphate kinase: 118079269, NME1, 118079775, NME7, NME6, NME3, NME4; adenylate/nucleoside-diphosphate kinase: AK9.

Inositol phosphate metabolism, PI=> PIP2 => Ins(1,4,5)P3 => Ins(1,3,4,5)P4 (module M00130, complete in this genome)
Step 1: 1-Phosphatidyl-D-myo-inositol <=> 1-Phosphatidyl-1D-myo-inositol 4-phosphate. ATP + 1-Phosphatidyl-D-myo-inositol <=> ADP + 1-Phosphatidyl-1D-myo-inositol 4-phosphate (R03361, EC 2.7.1.67). Catalysed by phosphatidylinositol 4-kinase A: PI4KA (118075537); phosphatidylinositol 4-kinase type 2: PI4K2B (118083845), PI4K2A (118093537); phosphatidylinositol 4-kinase B: PI4KB (118076295).
Step 2: 1-Phosphatidyl-1D-myo-inositol 4-phosphate <=> 1-Phosphatidyl-D-myo-inositol 4,5-bisphosphate. ATP + 1-Phosphatidyl-1D-myo-inositol 4-phosphate <=> ADP + 1-Phosphatidyl-D-myo-inositol 4,5-bisphosphate (R03469, EC 2.7.1.68). Catalysed by 1-phosphatidylinositol-4-phosphate 5-kinase: PIP5K1A (118076259), PIP5K1B (118076742), PIP5K1C (118086712); phosphatidylinositol-4-phosphate 5-kinase-like protein 1: PIP5KL1 (118077771).
Step 3: 1-Phosphatidyl-D-myo-inositol 4,5-bisphosphate <=> D-myo-Inositol 1,4,5-trisphosphate. 1-Phosphatidyl-D-myo-inositol 4,5-bisphosphate + H2O <=> D-myo-Inositol 1,4,5-trisphosphate + 1,2-Diacyl-sn-glycerol (R03435, EC 3.1.4.11). Catalysed by phosphatidylinositol phospholipase C, gamma-1: PLCG1 (118088856), 118089856; phosphatidylinositol phospholipase C, delta: PLCD4 (118091011), PLCD1 (118091831), PLCD3 (118095911); phosphatidylinositol phospholipase C, beta: PLCB3 (118075670), PLCB4 (118082496), PLCB1 (118082497), PLCB2 (118083058); phosphatidylinositol phospholipase C, gamma-2: PLCG2 (118087873); phosphatidylinositol phospholipase C, epsilon: PLCE1 (118096290); phosphatidylinositol phospholipase C, zeta: 118091191, PLCZ1 (118091194); phosphatidylinositol phospholipase C, eta: PLCH2 (118086484), PLCH1 (118093874).
Step 4: D-myo-Inositol 1,4,5-trisphosphate <=> 1D-myo-Inositol 1,3,4,5-tetrakisphosphate. ATP + D-myo-Inositol 1,4,5-trisphosphate <=> ADP + 1D-myo-Inositol 1,3,4,5-tetrakisphosphate (R03433, EC 2.7.1.127). Catalysed by 1D-myo-inositol-triphosphate 3-kinase: 118075739, ITPKB (118083231), ITPKA (118083395), ITPKC (118087544).

Inositol phosphate metabolism, Ins(1,3,4,5)P4 => Ins(1,3,4)P3 => myo-inositol (module M00131, complete in this genome)
Step 1: 1D-myo-Inositol 1,3,4,5-tetrakisphosphate <=> 1D-myo-Inositol 1,3,4-trisphosphate. 1D-myo-Inositol 1,3,4,5-tetrakisphosphate + H2O <=> 1D-myo-Inositol 1,3,4-trisphosphate + Orthophosphate (R03430, EC 3.1.3.56). Catalysed by inositol polyphosphate 5-phosphatase INPP5A: INPP5A (118096261); inositol polyphosphate 5-phosphatase INPP5J/K: INPP5J (118076331), INPP5K (118096731).
Step 2: 1D-myo-Inositol 1,3,4-trisphosphate <=> D-myo-Inositol 3,4-bisphosphate. 1D-myo-Inositol 1,3,4-trisphosphate + H2O <=> D-myo-Inositol 3,4-bisphosphate + Orthophosphate (R03427, EC 3.1.3.57). Catalysed by inositol polyphosphate 1-phosphatase: INPP1 (118078820).
Step 3: D-myo-Inositol 3,4-bisphosphate <=> 1D-myo-Inositol 3-phosphate. D-myo-Inositol 3,4-bisphosphate + H2O <=> 1D-myo-Inositol 3-phosphate + Orthophosphate (R04372, EC 3.1.3.66). Catalysed by inositol polyphosphate-4-phosphatase: INPP4B (118084330), INPP4A (118084736).
Step 4: 1D-myo-Inositol 3-phosphate <=> myo-Inositol. 1D-myo-Inositol 3-phosphate + H2O <=> myo-Inositol + Orthophosphate (R01187, EC 3.1.3.25). Catalysed by myo-inositol-1(or 4)-monophosphatase: IMPA1 (118089904), IMPA2 (118090218).

Glycosaminoglycan biosynthesis, linkage tetrasaccharide (module M00057, complete in this genome)
Step 1: [Protein]-L-serine <=> (Xyl)1 (Ser)1. UDP-D-xylose + [Protein]-L-serine <=> UDP + G00154 (R05925, EC 2.4.2.26). Catalysed by protein xylosyltransferase: XYLT2 (118079796), XYLT1 (118092548).
Step 2: (Xyl)1 (Ser)1 <=> (Gal)1 (Xyl)1 (Ser)1. UDP-D-galactose + G00154 <=> UDP + G00155 (R05926, EC 2.4.1.133). Catalysed by xylosylprotein 4-beta-galactosyltransferase: B4GALT7 (118080521).
Step 3: (Gal)1 (Xyl)1 (Ser)1 <=> (Gal)2 (Xyl)1 (Ser)1. UDP-D-galactose + G00155 <=> UDP + G00156 (R05927, EC 2.4.1.134). Catalysed by galactosylxylosylprotein 3-beta-galactosyltransferase: B3GALT6 (118087931).
Step 4: (Gal)2 (Xyl)1 (Ser)1 <=> (Gal)2 (GlcA)1 (Xyl)1 (Ser)1. UDP-D-glucuronate + G00156 <=> UDP + G00157 (R05928, EC 2.4.1.135). Catalysed by galactosylgalactosylxylosylprotein 3-beta-glucuronosyltransferase 3: B3GAT3 (118075696).

Melatonin biosynthesis, animals, tryptophan => serotonin => melatonin (module M00037, complete in this genome)
Step 1: L-Tryptophan <=> 5-Hydroxy-L-tryptophan. Tetrahydrobiopterin + L-Tryptophan + Oxygen <=> 5-Hydroxy-L-tryptophan + Dihydrobiopterin + H2O (R01814, EC 1.14.16.4). Catalysed by tryptophan 5-monooxygenase: TPH1 (118089013), TPH2 (118090812).
Step 2: 5-Hydroxy-L-tryptophan <=> Serotonin. 5-Hydroxy-L-tryptophan <=> Serotonin + CO2 (R02701, EC 4.1.1.28). Catalysed by aromatic-L-amino-acid/L-tryptophan decarboxylase: DDC.
Step 3: Serotonin <=> N-Acetylserotonin. Acetyl-CoA + Serotonin <=> CoA + N-Acetylserotonin (R02911, EC 2.3.1.87). Catalysed by arylalkylamine N-acetyltransferase: AANAT (118079864).
Step 4: N-Acetylserotonin <=> Melatonin. S-Adenosyl-L-methionine + N-Acetylserotonin <=> S-Adenosyl-L-homocysteine + Melatonin (R03130, EC 2.1.1.4). Catalysed by acetylserotonin O-methyltransferase: ASMT (118085464), 118085691, 118085693, 118085694, 118085697, 118085698, 118085744.

Histidine degradation, histidine => N-formiminoglutamate => glutamate (module M00045, complete in this genome)
Step 1: L-Histidine <=> Urocanate. L-Histidine <=> Urocanate + Ammonia (R01168, EC 4.3.1.3). Catalysed by histidine ammonia-lyase: HAL (118090754).
Step 2: Urocanate <=> 4-Imidazolone-5-propanoate. 4-Imidazolone-5-propanoate <=> Urocanate + H2O (R02914, EC 4.2.1.49). Catalysed by urocanate hydratase: UROC1 (118080760).
Step 3: 4-Imidazolone-5-propanoate <=> N-Formimino-L-glutamate. 4-Imidazolone-5-propanoate + H2O <=> N-Formimino-L-glutamate (R02288, EC 3.5.2.7). Catalysed by imidazolonepropionase: AMDHD1 (118090756).
Step 4: N-Formimino-L-glutamate <=> N-Formyl-L-glutamate. Reaction R02286. No gene is listed for this step.
Step 5: N-Formyl-L-glutamate <=> L-Glutamate. Reaction R00525. No gene is listed for this step.
- Alternative to steps 4-5: N-Formimino-L-glutamate <=> L-Glutamate. 5-Formiminotetrahydrofolate + L-Glutamate <=> Tetrahydrofolate + N-Formimino-L-glutamate (R02287, EC 2.1.2.5). Catalysed by glutamate formiminotransferase / formiminotetrahydrofolate cyclodeaminase: FTCD (118097018).

Glycine cleavage system (module M00621, complete in this genome)
Step 1: Glycine + Lipoylprotein <=> [Protein]-S8-aminomethyldihydrolipoyllysine + CO2 (R03425, EC 1.4.4.2). Catalysed by glycine cleavage system P protein (glycine dehydrogenase): GLDC (118075413).
Step 2: [Protein]-S8-aminomethyldihydrolipoyllysine + Tetrahydrofolate <=> Dihydrolipoylprotein + 5,10-Methylenetetrahydrofolate + Ammonia (R04125, EC 2.1.2.10). Catalysed by glycine cleavage system T protein (aminomethyltransferase): AMT (118080545).
Step 3: Dihydrolipoylprotein <=> Lipoylprotein. Dihydrolipoylprotein + NAD+ <=> Lipoylprotein + NADH + H+ (R03815, EC 1.8.1.4). Catalysed by dihydrolipoyl dehydrogenase: DLD.
Step 4: From the substrate of step 2: Glycine + Tetrahydrofolate <=> Ammonia + 5,10-Methylenetetrahydrofolate. Glycine + Tetrahydrofolate + NAD+ <=> 5,10-Methylenetetrahydrofolate + Ammonia + CO2 + NADH + H+ (R01221, EC 1.4.1.27). Catalysed by glycine cleavage system P protein (glycine dehydrogenase): GLDC; dihydrolipoyl dehydrogenase: DLD; glycine cleavage system T protein (aminomethyltransferase): AMT.

Galactose degradation, Leloir pathway, galactose => alpha-D-glucose-1P (module M00632, complete in this genome)
Step 1: D-Galactose <=> alpha-D-Galactose (R10619, EC 5.1.3.3). Catalysed by aldose 1-epimerase: GALM (118083033).
Step 2: alpha-D-Galactose <=> alpha-D-Galactose 1-phosphate. ATP + alpha-D-Galactose <=> ADP + alpha-D-Galactose 1-phosphate (R01092, EC 2.7.1.6). Catalysed by galactokinase: GALK1 (118079843).
Step 3: alpha-D-Galactose 1-phosphate + UDP-glucose <=> UDP-alpha-D-galactose + D-Glucose 1-phosphate. UDP-glucose + alpha-D-Galactose 1-phosphate <=> D-Glucose 1-phosphate + UDP-alpha-D-galactose (R00955, EC 2.7.7.12). Catalysed by UDPglucose--hexose-1-phosphate uridylyltransferase: GALT (118077298).
Step 4: UDP-alpha-D-galactose <=> UDP-glucose. UDP-glucose <=> UDP-alpha-D-galactose (R00291, EC 5.1.3.2). Catalysed by UDP-glucose 4-epimerase: GALE (118087082).

Sulfoglycolipids biosynthesis, ceramide/1-alkyl-2-acylglycerol => sulfatide/seminolipid (module M00067, complete in this genome)
Step 1: N-Acylsphingosine <=> Galactosylceramide. UDP-alpha-D-galactose + N-Acylsphingosine <=> UDP + Galactosylceramide (R01500, EC 2.4.1.47). Catalysed by ceramide galactosyltransferase: UGT8 (118083636), 118096504.
Step 2: Galactosylceramide <=> Sulfatide. 3'-Phosphoadenylyl sulfate + Galactosylceramide <=> Adenosine 3',5'-bisphosphate + Sulfatide (R04017, EC 2.8.2.11). Catalysed by galactosylceramide sulfotransferase: GAL3ST1 (118076124), LOC118097883 (118097883).
Step 3: New starting compound: 1-Alkyl-2-acylglycerol <=> Galactosyl-1-alkyl-2-acylglycerol. 1-Alkyl-2-acylglycerol + UDP-alpha-D-galactose <=> Galactosyl-1-alkyl-2-acylglycerol + UDP (R10804, EC 2.4.1.47). Catalysed by ceramide galactosyltransferase: UGT8, 118096504.
Step 4: Galactosyl-1-alkyl-2-acylglycerol <=> Seminolipid. 3'-Phosphoadenylyl sulfate + Galactosyl-1-alkyl-2-acylglycerol <=> Adenosine 3',5'-bisphosphate + Seminolipid (R10805, EC 2.8.2.11). Catalysed by galactosylceramide sulfotransferase: GAL3ST1, LOC118097883.

Dermatan sulfate degradation (module M00076, complete in this genome)
Step 1: Dermatan sulfate <=> (GalNAc)2 (GlcA)1 (LIdoA)1 (S)3. Reaction R07820. No gene is listed for this step.
Step 2: (GalNAc)2 (GlcA)1 (LIdoA)1 (S)3 <=> (GalNAc)2 (GlcA)1 (LIdoA)1 (S)2. G13041 + H2O <=> G13042 + Sulfate (R07821, EC 3.1.6.13). Catalysed by iduronate 2-sulfatase: IDS.
Step 3: (GalNAc)2 (GlcA)1 (LIdoA)1 (S)2 <=> (GalNAc)2 (GlcA)1 (S)2. G13042 + H2O <=> G12336 + L-Iduronic acid (R07822, EC 3.2.1.76). Catalysed by L-iduronidase: IDUA.
Step 4: (GalNAc)2 (GlcA)1 (S)2 <=> (GalNAc)2 (GlcA)1 (S)1. G12336 + H2O <=> G13043 + Sulfate (R07823, EC 3.1.6.12). Catalysed by arylsulfatase B: ARSB (118076774).
Step 5: (GalNAc)2 (GlcA)1 (S)1 <=> DWA-2. G13043 + H2O <=> DWA-2 + N-Acetylgalactosamine (R07824, EC 3.2.1.35). Catalysed by hyaluronoglucosaminidase: 118080137, HYAL3 (118080583), HYAL1 (118080587), HYAL2 (118080588), 118080620, 118091107, 118091109.

Fatty acid biosynthesis, initiation (module M00082, complete in this genome)
Step 1: Acetyl-CoA <=> Malonyl-CoA. ATP + Acetyl-CoA + HCO3- <=> ADP + Orthophosphate + Malonyl-CoA (R00742, EC 6.4.1.2). Catalysed by acetyl-CoA carboxylase / biotin carboxylase 2: ACACB (118094218); acetyl-CoA carboxylase / biotin carboxylase 1: ACACA (118096979).
Step 2: Malonyl-CoA <=> Malonyl-[acyl-carrier protein]. Malonyl-CoA + Acyl-carrier protein <=> CoA + Malonyl-[acyl-carrier protein] (R01626, EC 2.3.1.39, 2.3.1.85). Catalysed by [acyl-carrier-protein] S-malonyltransferase: MCAT (118096531); fatty acid synthase, animal type: FASN.
Step 3: From the substrate of step 1: Acetyl-CoA <=> Acetyl-[acyl-carrier protein]. Acetyl-CoA + Acyl-carrier protein <=> CoA + Acetyl-[acyl-carrier protein] (R01624, EC 2.3.1.85). Catalysed by fatty acid synthase, animal type: FASN.
Step 4: Acetyl-[acyl-carrier protein] + Malonyl-[acyl-carrier protein] <=> Acetoacetyl-[acp]. Reaction R04355 (FASN, OXSM), as in step 1 of module M00083.

Triacylglycerol biosynthesis (module M00089, complete in this genome)
Step 1: sn-Glycerol 3-phosphate <=> 1-Acyl-sn-glycerol 3-phosphate. sn-Glycerol 3-phosphate + Acyl-CoA <=> 1-Acyl-sn-glycerol 3-phosphate + CoA (R00851, EC 2.3.1.15). Catalysed by glycerol-3-phosphate O-acyltransferase 1/2: GPAT2 (118087237), GPAM (118093694); glycerol-3-phosphate O-acyltransferase 3/4: GPAT3 (118083444), GPAT4 (118086476).
Step 2: 1-Acyl-sn-glycerol 3-phosphate <=> Phosphatidate. Phosphatidate + CoA <=> 1-Acyl-sn-glycerol 3-phosphate + Acyl-CoA (R02241, EC 2.3.1.51). Catalysed by lysophosphatidate acyltransferase: 118080913, AGPAT1 (118081004), AGPAT2 (118083962), 118095156, 118095157; lysocardiolipin and lysophospholipid acyltransferase: LCLAT1 (118083244); lysophospholipid acyltransferase 1/2: MBOAT2 (118082403), MBOAT1 (118090413); lysophosphatidic acid acyltransferase / lysophosphatidylinositol acyltransferase: AGPAT4 (118081955), AGPAT3 (118084804); lysophosphatidiate acyltransferase: AGPAT5 (118082441).
Step 3: Phosphatidate <=> 1,2-Diacyl-sn-glycerol. Phosphatidate + H2O <=> 1,2-Diacyl-sn-glycerol + Orthophosphate (R02239, EC 3.1.3.4). Catalysed by phospholipid phosphatase: PLPP1 (118077148), PLPP2 (118087507), PLPP3 (118088219), LOC118097538 (118097538); phosphatidate phosphatase LPIN: LPIN1 (118082379), LPIN3 (118088624), LPIN2 (118090323).
Step 4: 1,2-Diacyl-sn-glycerol <=> Triacylglycerol. Triacylglycerol + CoA <=> 1,2-Diacyl-sn-glycerol + Acyl-CoA (R02251, EC 2.3.1.20). Catalysed by diacylglycerol O-acyltransferase 1: DGAT1 (118089698); diacylglycerol O-acyltransferase 2: 118084502, DGAT2 (118085303); 2-acylglycerol O-acyltransferase 3: MOGAT3 (118078962).

UDP-GlcNAc biosynthesis, eukaryotes, Fru-6P => UDP-GlcNAc (module M00892, complete in this genome)
Step 1: D-Fructose 6-phosphate <=> D-Glucosamine 6-phosphate. L-Glutamine + D-Fructose 6-phosphate <=> L-Glutamate + D-Glucosamine 6-phosphate (R00768, EC 2.6.1.16). Catalysed by glutamine---fructose-6-phosphate transaminase (isomerizing): GFPT2 (118080396), GFPT1 (118086460).
Step 2: D-Glucosamine 6-phosphate <=> N-Acetyl-D-glucosamine 6-phosphate. Acetyl-CoA + D-Glucosamine 6-phosphate <=> CoA + N-Acetyl-D-glucosamine 6-phosphate (R02058, EC 2.3.1.4). Catalysed by glucosamine-phosphate N-acetyltransferase: GNPNAT1 (118076438).
Step 3: N-Acetyl-D-glucosamine 6-phosphate <=> N-Acetyl-alpha-D-glucosamine 1-phosphate (R08193, EC 5.4.2.3). Catalysed by phosphoacetylglucosamine mutase: PGM3 (118082294).
Step 4: N-Acetyl-alpha-D-glucosamine 1-phosphate <=> UDP-N-acetyl-alpha-D-glucosamine. UTP + N-Acetyl-alpha-D-glucosamine 1-phosphate <=> Diphosphate + UDP-N-acetyl-alpha-D-glucosamine (R00416, EC 2.7.7.23). Catalysed by UDP-N-acetylglucosamine/UDP-N-acetylgalactosamine diphosphorylase: UAP1L1 (118083882), UAP1 (118088569).

Proline metabolism (module M00972, complete in this genome)
Step 1: L-Ornithine <=> L-Glutamate 5-semialdehyde. L-Ornithine + 2-Oxoglutarate <=> L-Glutamate 5-semialdehyde + L-Glutamate (R00667, EC 2.6.1.13). Catalysed by ornithine--oxo-acid transaminase: OAT (118096303).
Step 2: L-Glutamate 5-semialdehyde <=> (S)-1-Pyrroline-5-carboxylate. L-Glutamate 5-semialdehyde <=> (S)-1-Pyrroline-5-carboxylate + H2O (R03314). Non-enzymatic.
Step 3: (S)-1-Pyrroline-5-carboxylate <=> L-Proline. L-Proline + NAD+ <=> (S)-1-Pyrroline-5-carboxylate + NADH + H+ (R01248, EC 1.5.1.2). Catalysed by pyrroline-5-carboxylate reductase: PYCR1 (118079756), PYCR3 (118090341). Alternatively: L-Proline + NADP+ <=> (S)-1-Pyrroline-5-carboxylate + NADPH + H+ (R01251, EC 1.5.1.2). Catalysed by pyrroline-5-carboxylate reductase: PYCR1, PYCR3.
Step 4: L-Proline <=> (S)-1-Pyrroline-5-carboxylate. L-Proline + Quinone <=> (S)-1-Pyrroline-5-carboxylate + Hydroquinone (R01253, EC 1.5.5.2). Catalysed by proline dehydrogenase: PRODH (118075916).

GPI-anchor remodeling (module M00983, complete in this genome)
Step 1: C22970 <=> C22971. C22970 + H2O <=> C22971 + Hexadecanoic acid (R13398, EC 3.-.-.-). Catalysed by GPI inositol-deacylase: PGAP1 (118095371).
Step 2: C22971 <=> C22963. C22971 + H2O <=> C22963 + Ethanolamine phosphate (R13399, EC 3.1.-.-). Catalysed by ethanolamine phosphate phosphodiesterase: MPPE1 (118089794).
Step 3: C22963 <=> C22964. C22963 + H2O <=> C22964 + Unsaturated fatty acid (R13394, EC 3.1.1.-). Catalysed by post-GPI attachment to proteins factor 3: PGAP3 (118095349).
Step 4: C22964 <=> C22965. C22964 + Stearoyl-CoA <=> C22965 + CoA (R13396, EC 2.3.1.-). Catalysed by post-GPI attachment to proteins factor 2: PGAP2 (118085598).

Serine biosynthesis, glycerate-3P => serine (module M00020, complete in this genome)
Step 1: 3-Phospho-D-glycerate <=> 3-Phosphonooxypyruvate. 3-Phospho-D-glycerate + NAD+ <=> 3-Phosphonooxypyruvate + NADH + H+ (R01513, EC 1.1.1.95). Catalysed by D-3-phosphoglycerate dehydrogenase / 2-oxoglutarate reductase: PHGDH (118078292).
Step 2: 3-Phosphonooxypyruvate <=> O-Phospho-L-serine. O-Phospho-L-serine + 2-Oxoglutarate <=> 3-Phosphonooxypyruvate + L-Glutamate (R04173, EC 2.6.1.52). Catalysed by phosphoserine aminotransferase: PSAT1 (118076825).
Step 3: O-Phospho-L-serine <=> L-Serine. O-Phospho-L-serine + H2O <=> L-Serine + Orthophosphate (R00582, EC 3.1.3.3). Catalysed by phosphoserine phosphatase: PSPH (118097051).

GABA (gamma-Aminobutyrate) shunt (module M00027, complete in this genome)
Step 1: L-Glutamate <=> 4-Aminobutanoate. L-Glutamate <=> 4-Aminobutanoate + CO2 (R00261, EC 4.1.1.15). Catalysed by glutamate decarboxylase: 118089956, GAD2 (118091828), GAD1 (118094856).
Step 2: 4-Aminobutanoate <=> Succinate semialdehyde. 4-Aminobutanoate + 2-Oxoglutarate <=> Succinate semialdehyde + L-Glutamate (R01648, EC 2.6.1.19). Catalysed by 4-aminobutyrate aminotransferase / (S)-3-amino-2-methylpropionate transaminase: ABAT (118092761).
Step 3: Succinate semialdehyde <=> Succinate. Succinate semialdehyde + NAD+ + H2O <=> Succinate + NADH + H+ (R00713, EC 1.2.1.24). Catalysed by succinate-semialdehyde dehydrogenase: ALDH5A1 (118090158).

C10-C20 isoprenoid biosynthesis, non-plant eukaryotes (module M00367, complete in this genome)
Step 1: Dimethylallyl diphosphate + Isopentenyl diphosphate <=> Geranyl diphosphate. Dimethylallyl diphosphate + Isopentenyl diphosphate <=> Diphosphate + Geranyl diphosphate (R01658, EC 2.5.1.1). Catalysed by farnesyl diphosphate synthase: FDPS (118076121); geranylgeranyl diphosphate synthase, type III: GGPS1 (118081869).
Step 2: Geranyl diphosphate + Isopentenyl diphosphate <=> trans,trans-Farnesyl diphosphate. Geranyl diphosphate + Isopentenyl diphosphate <=> Diphosphate + trans,trans-Farnesyl diphosphate (R02003, EC 2.5.1.10). Catalysed by farnesyl diphosphate synthase: FDPS; geranylgeranyl diphosphate synthase, type III: GGPS1.
Step 3: trans,trans-Farnesyl diphosphate + Isopentenyl diphosphate <=> Geranylgeranyl diphosphate. trans,trans-Farnesyl diphosphate + Isopentenyl diphosphate <=> Diphosphate + Geranylgeranyl diphosphate (R02061, EC 2.5.1.29). Catalysed by geranylgeranyl diphosphate synthase, type III: GGPS1.

Inositol phosphate metabolism, Ins(1,3,4)P3 => phytate (module M00132, complete in this genome)
Step 1: 1D-myo-Inositol 1,3,4-trisphosphate <=> 1D-myo-Inositol 1,3,4,6-tetrakisphosphate. ATP + 1D-myo-Inositol 1,3,4-trisphosphate <=> ADP + 1D-myo-Inositol 1,3,4,6-tetrakisphosphate (R03429, EC 2.7.1.159). Catalysed by inositol-1,3,4-trisphosphate 5/6-kinase / inositol-tetrakisphosphate 1-kinase: ITPK1 (118080978).
Step 2: 1D-myo-Inositol 1,3,4,6-tetrakisphosphate <=> 1D-myo-Inositol 1,3,4,5,6-pentakisphosphate. ATP + 1D-myo-Inositol 1,3,4,6-tetrakisphosphate <=> ADP + 1D-myo-Inositol 1,3,4,5,6-pentakisphosphate (R03478, EC 2.7.1.140). Catalysed by inositol-polyphosphate multikinase: IPMK (118096563).
Step 3: 1D-myo-Inositol 1,3,4,5,6-pentakisphosphate <=> Phytic acid. Phytic acid + ADP <=> 1D-myo-Inositol 1,3,4,5,6-pentakisphosphate + ATP (R05202, EC 2.7.1.158). Catalysed by inositol-pentakisphosphate 2-kinase: IPPK (118080650).

Glycosaminoglycan biosynthesis, chondroitin sulfate backbone (module M00058, complete in this genome)
Step 1: (Gal)2 (GlcA)1 (Xyl)1 (Ser)1 <=> (Gal)2 (GalNAc)1 (GlcA)1 (Xyl)1 (Ser)1. UDP-N-acetyl-D-galactosamine + G00157 <=> UDP + G00158 (R05929, EC 2.4.1.174). Catalysed by chondroitin sulfate N-acetylgalactosaminyltransferase 1/2: CSGALNACT1 (118095372), CSGALNACT2 (118096363).
Step 2: (Gal)2 (GalNAc)1 (GlcA)1 (Xyl)1 (Ser)1 <=> (Gal)2 (GalNAc)1 (GlcA)2 (Xyl)1 (Ser)1. UDP-D-glucuronate + G00158 <=> UDP + G00159 (R05931, EC 2.4.1.226). Catalysed by chondroitin polymerizing factor: CHPF (118090680); chondroitin polymerizing factor 2: CHPF2 (118092274); chondroitin sulfate synthase: CHSY3 (118076871), CHSY1 (118092500).
